Ascorbate and aldarate metabolism in Hydrogenobacter thermophilus (strain DSM 6534 / IAM 12695 / TK-6)
Subsystem of Path2Models BMID000000142515, a genome-scale metabolic model of Hydrogenobacter thermophilus (strain DSM 6534 / IAM 12695 / TK-6). It holds 1 reaction and 2 genes.
The model assigns no subsystems; reactions are grouped by the KEGG pathway of their KEGG reaction, so a group may be only a fragment of its pathway. Arrows are two-way because the pipeline did not curate directions.

1. UDP-glucose:NAD+ 6-oxidoreductase (MNXR24865_i), EC 1.1.1.22
   H2O + UDP-D-glucose(2-) + 2 NAD(+) <=> 3 H(+) + 2 NADH(2-) + UDP-alpha-D-glucuronate(3-)  (intracellular)
   Genes: Hydth_0364 or MetaCyc_GC72_1811_MONOMER

Genes: Hydth_0364, MetaCyc_GC72_1811_MONOMER